AGORA2 Escherichia coli O104 H4 str 2009EL 2050: Bile acid metabolism
Organism: Escherichia coli O104 H4 str 2009EL 2050
6 reactions and 2 genes.

1. 7-alpha-hydroxysteroid dehydrogenase (7AHSDH)
   Cholate + NAD+ <=> 3alpha,12alpha-Dihydroxy-7-oxo-5beta-cholanate + H+ + NADH  (cytosol)

2. 7-alpha hydroxysteroid dehydrogenase, NAD+ dependent, cholate specific, periplasmatic (7AHSDHepp)
   Cholate [periplasm] + NAD+ [cytosol] <=> 3alpha,12alpha-Dihydroxy-7-oxo-5beta-cholanate [periplasm] + H+ [cytosol] + NADH [cytosol]

3. 7-alpha hydroxysteroid dehydrogenase, NAD+ dependent, chenodeoxycholate specific, periplasmatic (CDCA7aHSDHepp)
   chenodeoxycholate [periplasm] + NAD+ [cytosol] <=> 7-Dehydrochenodeoxycholate [periplasm] + H+ [cytosol] + NADH [cytosol]

4. Glycodeoxycholate hydrolysis by bile salt hydrolase (EC 3.5.1.24), periplasmatic (GDCABSHepp)
   Glycodeoxycholic Acid + H2O => deoxycholic acid + Glycine + H+  (periplasm)

5. rxn03289 (HC01459OR)
   3alpha,7alpha,12alpha,24-Tetrahydroxy-5beta-cholestanoyl-CoA + NAD+ <=> 3alpha,7alpha,12alpha-trihydroxy-24-oxo-5beta-cholestan-26-oyl-CoA(4-) + H+ + NADH  (cytosol)
   Genes: O3M_RS25695 or O3M_RS08015

6. Taurodeoxycholate hydrolysis by bile salt hydrolase (EC 3.5.1.24), periplasmatic (TDCABSHepp)
   H2O + Taurodeoxycholic acid => deoxycholic acid + Taurine  (periplasm)